mevalonate pathway II (archaea) in an organism or community that the file does not name
Subsystem of bsubtilis (hollowjellyfish0405/GEM-Analysis-gapseq-AlphaGEM-Zebrafish), a genome-scale metabolic model of an organism or community that the file does not name. It holds 4 reactions and 4 genes.

1. Acetyl-CoA:acetyl-CoA C-acetyltransferase, EC 2.3.1.16, 2.3.1.9
   2 Acetyl-CoA ⇌ CoA + Acetoacetyl-CoA  (cytosol)
   Genes: sp_O32177_O32177 or sp_P45855_P45855

2. Isopentenyl-diphosphate delta3-delta2-isomerase, EC 5.3.3.2
   Isopentenyldiphosphate ⇌ DMAPP  (cytosol)
   Genes: sp_P50740_P50740

3. butanoyl-CoA:acetyl-CoA C-butanoyltransferase, EC 2.3.1.9, 2.3.1.16
   Acetyl-CoA + Butyryl-CoA ⇌ CoA + 3-Oxohexanoyl-CoA  (cytosol)
   Genes: (sp_O32177_O32177 and sp_P45855_P45855) or sp_O07618_O07618

4. Isopentenyl phosphate isomerase, EC 5.3.3.2
   Isopentenyl phosphate ⇌ DMAP  (cytosol)
   Genes: sp_P50740_P50740

Genes: sp_O32177_O32177, sp_P45855_P45855, sp_P50740_P50740, sp_O07618_O07618